Vitamin B6 metabolism in Streptococcus mutans 15JP3
Subsystem of AGORA2 Streptococcus mutans 15JP3, a genome-scale metabolic model of Streptococcus mutans 15JP3, version 2.01. It holds 6 reactions and 7 genes.

1. Pyridoxine biosynthesis glutamine amidotransferase (PLPS), EC 2.4.2.-
   Glyceraldehyde 3-phosphate + L-glutamine + D-ribulose 5-phosphate(2-) → L-glutamate + 3 H2O + H+ + phosphate + Pyridoxal 5-phosphate  (cytosol)

2. O-Phospho-4-hydroxy-L-threonine:2-oxoglutarate aminotransferase (OHPBAT), EC 2.6.1.52
   L-glutamate + 2-Oxo-3-hydroxy-4-phosphobutanoate ⇌ 2-Oxoglutarate + O-Phospho-4-hydroxy-L-threonine  (cytosol)
   Genes: 857152.3.307.peg

3. 4-Hydroxy-L-threonine synthase (4HTHRS), EC 4.2.3.1
   H2O + O-Phospho-4-hydroxy-L-threonine → 4-Hydroxy-L-threonine + phosphate  (cytosol)
   Genes: WP_002271313.1 or SMU20_RS01620

4. Pyridoxamine Kinase (PYDAMK), EC 2.7.1.35
   ATP + Pyridoxamine → ADP + H+ + Pyridoxamine 5-phosphate  (cytosol)
   Genes: SMU20_RS06760 or (SMU20_RS06715 or WP_002262830.1)

5. Pyridoxal Kinase (PYDXK), EC 2.7.1.35
   ATP + Pyridoxal → ADP + H+ + Pyridoxal 5-phosphate  (cytosol)
   Genes: 857152.3.527_11.peg

6. Pyridoxine Kinase (PYDXNK), EC 2.7.1.35
   ATP + Pyridoxine → ADP + H+ + Pyridoxine 5-phosphate  (cytosol)
   Genes: SMU20_RS06760 or (SMU20_RS06715 or WP_002262830.1)

Genes: WP_002271313.1, SMU20_RS01620, 857152.3.307.peg, SMU20_RS06760, SMU20_RS06715, WP_002262830.1, 857152.3.527_11.peg